Nitrogen cycle - Kosakonia cowanii
KEGG pathway kco01310
Organism: Kosakonia cowanii (Prokaryotes > Bacteria > Enterobacteria > Kosakonia)
Genes are placed on KEGG's reference pathway by orthology. The organism may not use every step.
Class: Pathway map

Dissimilatory nitrate reduction, nitrate => ammonia (module M00530, complete in this genome):
1) Nitrate => Nitrite. Nitrite + Acceptor + H2O <=> Nitrate + Reduced acceptor (R00798, EC 1.7.99.-). Catalysed by nitrate reductase / nitrite oxidoreductase, alpha subunit: BWI95_17640; nitrate reductase / nitrite oxidoreductase, beta subunit: BWI95_17635; assimilatory nitrate reductase catalytic subunit: BWI95_16435; nitrate reductase gamma subunit: BWI95_17625. Alternatively: Nitrate + Hydroquinone <=> Nitrite + Quinone + H2O (R09497, EC 1.7.5.1). Catalysed by nitrate reductase / nitrite oxidoreductase, alpha subunit: BWI95_17640; nitrate reductase / nitrite oxidoreductase, beta subunit: BWI95_17635; nitrate reductase gamma subunit: BWI95_17625.
2) Nitrite => Ammonia. Ammonia + 3 NAD+ + 2 H2O <=> Nitrite + 3 NADH + 3 H+ (R00787, EC 1.7.1.15). Catalysed by nitrite reductase (NADH) large subunit: BWI95_09600; nitrite reductase (NADH) small subunit: BWI95_09595.

Modules complete in this genome:
- Dissimilatory nitrate reduction, nitrate => ammonia (M00530)
